One subsystem of iNpar (maureencarey/paradigm), a genome-scale metabolic model of an organism or community that the file does not name: 13 reactions and 2 genes.
The model file names no subsystems; reactions are grouped by the subsystem or pathway that their identifiers have in BiGG, VMH, KEGG or MetaCyc, so a group may be only a fragment of its pathway.

reaction | equation | compartment | EC | gene rule | PMID
Acetate-CoA ligase (ADP-forming) | ATP + CoA + Propionate (n-C3:0) → ADP + Phosphate + Propanoyl-CoA | cytoplasm | 6.2.1.13 | - | -
L-fucose isomerase | D Arabinose → D-Ribulose | cytoplasm | 5.3.1.3 | - | -
Glycerol-3-phosphate dehydrogenase (NADP) | Glycerol 3-phosphate + NADP+ → Dihydroxyacetone phosphate + H+ + NADPH | cytoplasm | 1.1.1.94 | - | -
Phosphofructokinase | ATP + D-Tagatose 6-phosphate → ADP + H+ + D-Tagatose 1,6-biphosphate | cytoplasm | 2.7.1.144, 2.7.1.11, 2.7.1.56 | - | -
2,5-diketo-D-gluconate reductase | 2,5-diketo-D-gluconate + H+ + NADPH → 2-Dehydro-L-gulonate + NADP+ | cytoplasm | - | - | -
Phosphoglucomutase | D-Glucose 1-phosphate → D-Glucose 6-phosphate | cytoplasm | 5.4.2.5, 5.4.2.8, 5.4.2.2 | - | -
Alpha,alpha-trehalose-phosphate synthase (UDP-forming) | D-Glucose 6-phosphate + UDPglucose → H+ + Alpha,alpha'-Trehalose 6-phosphate + UDP | cytoplasm | 2.4.1.15 | - | -
Trehalose-phosphatase | H2O + Alpha,alpha'-Trehalose 6-phosphate → Phosphate + Trehalose | cytoplasm | 3.1.3.12 | - | -
Alpha,alpha-trehalase | H2O + Trehalose → 2 D-Glucose | cytoplasm | 3.2.1.28 | - | -
Phosphomannomutase | D-Mannose 1-phosphate → D-Mannose 6-phosphate | cytoplasm | 5.4.2.8 | - | -
Mannose-6-phosphate isomerase | D-Mannose 6-phosphate → D-Fructose 6-phosphate | cytoplasm | 5.3.1.8 | - | -
Allose 6-phosphate isomerase | D-Allose 6-phosphate → Allulose 6-phosphate | cytoplasm | 5.3.1.6 | NEPG_00496 | -
Galactokinase | ATP + D-Galactose → ADP + Alpha-D-Galactose 1-phosphate + H+ | cytoplasm | 2.7.1.6 | NEPG_01602 | -

Genes: NEPG_00496, NEPG_01602

Subsystem: Alternate Carbon Metabolism